NT5052 (franciscozorrilla/melanie_screen_GEMs): Exchange and demand reactions
Organism: an organism or community that the file does not name
172 reactions.

Boundary reactions, extracellular space, both ways: (S)-Propane-1,2-diol; D-Glucose; H2O; H+; 2-Phosphoglycolate; L-Leucine; 3'-AMP; 3'-cmp; 3'-GMP; 3 Hydroxyphenylacetic acid; 3-Hydroxypropanoate; 3-Methylbutanoic acid; L-alanine-D-glutamate-meso-2,6-diaminoheptanedioate; 3'-UMP; L-Alanine; Chloride; L-alanine-D-glutamate-meso-2,6-diaminoheptanedioate-D-alanine; L-Arabinose; L Arabinitol; 4-Aminobutanoate; Acetaldehyde; Acetate; Choline; Phosphate; R Acetoin; Adenosine; Inosine; Ammonium; Adenine; L-Malate; D-Alanyl-D-alanine; L-Asparagine; L-Glutamine; L-Threonine; L-Arginine; Allantoin; Cys-Gly; Maltose; Maltotriose; Starch n=1200 repeat units (300 repeat units amylose, 900 repeat units amylopectin, corresponds to potatoe starch); Amylose (n=300 repeat units, alpha-1,4-glc); D Arabinose; Fe3+; L-Lysine; Ornithine; L-Aspartate; Potassium; L-Proline; Cellobiose; Methanol; Butyrate (n-C4:0); Benzoate; Calcium; Choline sulfate; Magnesium; Mn2+; Co2+; Zinc; Succinate; Formate; CO2; Cu2+; O2; L-Glutamate; Cytidine; Deoxyadenosine; Deoxyinosine; Decanoate (n-C10:0); Deoxycytidine; Deoxyguanosine; Dimethyl sulfide; Dimethyl sulfoxide; Deoxyribose; Deoxyuridine; Phosphoethanolamine KDO(2)-lipid (A); D-Galacturonate; Ethanolamine; Ethanol; H2; Fe2+; Fe(III)dicitrate; Enterochelin; Fe-enterobactin; Folate; D-Fructose; L-Fucose; Fumarate; Sn-Glycero-3-phosphoethanolamine; D-Galactose; Galactomannan(n=4 repeat units mannose, alpha-1,4 man); Galactomannan (n=600 repeat units mannose, alpha-1,4 man); Galactomannan(n=6 repeat units mannose, alpha-1,4 man); Galactitol; Glucomannan (n=4 repeat units, glc beta-1,4 man); Glucomannan (n=600 repeat units, glc beta-1,4 man); Glucomannan (n=6 repeat units, glc beta-1,4 man); D-Glucuronate; Beta-1,3/1,4-glucan (Barley, n=6, Glc beta1->3,4 Glc); Beta-1,3/1,4-glucan (Barley, n=4, Glc beta1->3,4 Glc); Glycerol 3-phosphate; Glycine betaine; Glycolate; Glycogen (n=1500 repeat units) (glc alpha 1,4/6 glc); Glycerol; Guanosine; Guanine; Hydrogen sulfide; L-Histidine; 4-Hydroxyphenylacetate; Hypoxanthine; Taurine; L-Isoleucine; Myo-Inositol; KDO(2)-lipid IV(A); Lactose; L-alanine-D-glutamate; L-alanine-L-glutamate; KDO(2)-lipid (A); L-Lactate; Laminaribiose; Laminarin (n=30 repeat units, beta -1,3 glc); Maltoheptaose; Melibiose; L-Methionine; Molybdate; Undecaprenyl diphosphate; Methanesulfonate; Nitrite; Nitrate; Nitric oxide; Uridine; (O16 antigen)x4 core oligosaccharide lipid A; Octanoate (n-C8:0); Phenylacetic acid; Propionate (n-C3:0); L-Prolinylglycine; Putrescine; Pullulan (n=1200 repeat units, alpha-1,4 and alph-1,6 bounds); Pyruvate; Sulfate; L-Valine; Raffinose; Ribitol; Spermidine; Urea; D-Ribose; L-Rhamnose; Salmochelin-S4-Fe-III; Salmochelin-S4; D-Sorbitol.

Boundary reactions, extracellular space, both ways: Sulfur; D-tartrate; Thymidine; Thymine; Toluene; Thiosulfate; Undecaprenyl phosphate; Xanthine; Xanthosine; Xylan (12 backbone units, 3 glcur side chain); Xylan (4 backbone units, 1 glcur side chain); Xylan (8 backbone units, 2 glcur side chain); Xylotriose; D-Xylose; Xylobiose.

Boundary reactions, cytosol, leaves the system: P-Cresol; 4-Hydroxy-benzyl alcohol; 5'-deoxyribose; Aminoacetaldehyde; 4-hydroxy-5-methyl-3(2H)-furanone; Lipoate (protein bound); Molybdate.